Triacylglycerol Degradation TG(22:1(13Z)/18:1(11Z)/16:0) (SMP0014089, PW014953)

Organism: Arabidopsis thaliana
Category: Metabolite Pathway / Metabolic

Summary
In higher plants, the primary seed storage reserve is triacylglycerol rather than carbohydrates. Thus, triacylglycerol degradation is an important pathway from which plants obtain energy for growth. First, triacylglycerol lipase, an enzyme localized to the oil body (storage vacuole) membrane, catalyzes the conversion of a triglyceride into a 1,2-diglyceride. Second, the predicted enzyme diglyceride lipase (coloured orange in the image) is theorized to catalyze the conversion of a 1,2-diglyceride iinto a 2-acylglycerol. Third, a 2-acylglycerol is spontaneously converted into a 1-monoglyceride. Fourth, acylhydrolase catalyzes the conversion of a 1-monoglyceride into glycerol. Fifth, glycerol kinase catalyzes the conversion of glycerol into glycerol 3-phosphate. Sixth, glycerol-3-phosphate dehydrogenase (coloured dark green in the image), localized to the mitochondrial inner membrane, catalyzes the conversion of glycerol 3-phosphate into glycerone phosphate.

Reactions
1. Water + TG(22:1(13Z)/18:1(11Z)/16:0) => DG(22:1(13Z)/18:1(11Z)/0:0) + Palmitic acid + Hydrogen Ion; catalysed by triacylglycerol lipase (SDP1); EC 3.1.1.3
2. DG(22:1(13Z)/18:1(11Z)/0:0) + Water => Hydrogen Ion + MG(0:0/18:1(11Z)/0:0) + Erucic acid; catalysed by diglyceride lipase (?); EC 3.1.1.34/3.1.1.79
3. MG(0:0/18:1(11Z)/0:0) => MG(18:1(11Z)/0:0/0:0); spontaneous
4. Water + MG(18:1(11Z)/0:0/0:0) => Glycerol + Hydrogen Ion + cis-Vaccenic acid; catalysed by acylhydrolase (DSEL); EC 3.1.1.23
5. Glycerol + Adenosine triphosphate <=> Adenosine diphosphate + Hydrogen Ion + Glycerol 3-phosphate; catalysed by glycerol kinase (NHO1); EC 2.7.1.30
6. Transport: Glycerol 3-phosphate [Cytosol] => Glycerol 3-phosphate [Mitochondrial Inner Membrane]; transporter: glycerol 3-phosphate transporter (?)
7. Glycerol 3-phosphate + an electron-transfer quinone => Glycerone phosphate + electron-transfer quinol; catalysed by glycerol-3-phosphate dehydrogenase (SDP6); EC 1.1.5.3

Linked pathways
diacylglycerol and triacylglycerol biosynthesis via TG(22:1(13Z)/18:1(11Z)/16:0)

Proteins
glycerol kinase (NHO1, Q9M8L4); acylhydrolase (DSEL, O49523); glycerol 3-phosphate transporter (?, Z0Z000); glycerol-3-phosphate dehydrogenase (SDP6, Q9SS48); diglyceride lipase (?, Z0Z000); triacylglycerol lipase (SDP1, Q9LZA6)

Metabolites
Adenosine diphosphate; Adenosine triphosphate; DG(22:1(13Z)/18:1(11Z)/0:0); Erucic acid; Glycerol; Glycerol 3-phosphate; Glycerone phosphate; Hydrogen Ion; MG(0:0/18:1(11Z)/0:0); MG(18:1(11Z)/0:0/0:0); Palmitic acid; TG(22:1(13Z)/18:1(11Z)/16:0); Water; an electron-transfer quinone; cis-Vaccenic acid; electron-transfer quinol

References
PMID 22303259, PMID 21477884, PMID 14756771, PMID 12586344, PMID 11130712, PMID 27862469, PMID 11130713